One subsystem of AGORA2 Escherichia coli PA5, a genome-scale metabolic model of Escherichia coli PA5, version 2.01: 4 reactions and 4 genes.

1. Carnityl-CoA dehydratse, EC 4.2.1.149
   L-Carnitinyl-CoA <=> crotonobetainyl-CoA + Water  (cytosol)
   Genes: ECPA5_RS24545

2. 2,3-dihydroxybenzoate adenylate synthase, EC 2.7.7.58
   2,3-Dihydroxybenzoate + ATP + proton => (2,3-Dihydroxybenzoyl)adenylate + Diphosphate  (cytosol)
   Genes: ECPA5_RS21875

3. NADPH protein-disulfide oxidoreductase
   Nicotinamide adenine dinucleotide phosphate + Protein dithiol <=> proton + Nicotinamide adenine dinucleotide phosphate - reduced + Protein disulfide  (cytosol)
   Genes: ECPA5_RS01365

4. Peptide-methionine thioredoxin-disulfide S-oxidoreductase
   Water + Peptide-L-methionine + Oxidized thioredoxin <=> Peptide-L-methionine (R)-S-oxide + Reduced thioredoxin  (cytosol)
   Genes: ECPA5_RS13775

Genes: ECPA5_RS24545, ECPA5_RS21875, ECPA5_RS01365, ECPA5_RS13775

Subsystem: Others